Cardiolipin Biosynthesis CL(18:2(9Z,12Z)/22:5(4Z,7Z,10Z,13Z,16Z)/22:5(4Z,7Z,10Z,13Z,16Z)/18:0) (SMP0094958, PW095979)

Organism: Rattus norvegicus
Category: Metabolic

Summary:
Cardiolipin (CL) is an important component of the inner mitochondrial membrane where it constitutes about 20% of the total lipid composition. It is essential for the optimal function of numerous enzymes that are involved in mitochondrial energy metabolism (Wikipedia). Cardiolipin biosynthesis occurs mainly in the mitochondria, but there also exists an alternative synthesis route for CDP-diacylglycerol that takes place in the endoplasmic reticulum. This second route may supplement this pathway. All membrane-localized enzymes are coloured dark green in the image. First, dihydroxyacetone phosphate (or glycerone phosphate) from glycolysis is used by the cytosolic enzyme glycerol-3-phosphate dehydrogenase [NAD(+)] to synthesize sn-glycerol 3-phosphate. Second, the mitochondrial outer membrane enzyme glycerol-3-phosphate acyltransferase esterifies an acyl-group to the sn-1 position of sn-glycerol 3-phosphate to form 1-acyl-sn-glycerol 3-phosphate (lysophosphatidic acid or LPA). Third, the enzyme 1-acyl-sn-glycerol-3-phosphate acyltransferase converts LPA into phosphatidic acid (PA or 1,2-diacyl-sn-glycerol 3-phosphate) by esterifying an acyl-group to the sn-2 position of the glycerol backbone. PA is then transferred to the inner mitochondrial membrane to continue cardiolipin synthesis. Fourth, magnesium-dependent phosphatidate cytidylyltransferase catalyzes the conversion of PA into CDP-diacylglycerol. Fifth, CDP-diacylglycerol--glycerol-3-phosphate 3-phosphatidyltransferase synthesizes phosphatidylglycerophosphate (PGP). Sixth, phosphatidylglycerophosphatase and protein-tyrosine phosphatase dephosphorylates PGP to form phosphatidylglycerol (PG). Last, cardiolipin synthase catalyzes the synthesis of cardiolipin by transferring a phosphatidyl group from a second CDP-diacylglycerol to PG. It requires a divalent metal cation cofactor.

Steps:
1. NADH + Dihydroxyacetone phosphate + Hydrogen Ion => NAD + Glycerol 3-phosphate; catalyst: Glycerol-3-phosphate dehydrogenase [NAD(+)], cytoplasmic (Gpd1l)
2. Linoleoyl-CoA + Glycerol 3-phosphate => Coenzyme A + LPA(18:2(9Z,12Z)/0:0); catalyst: Glycerol-3-phosphate acyltransferase 2, mitochondrial (Gpat2)
3. Osbondoyl-CoA + LPA(18:2(9Z,12Z)/0:0) => Coenzyme A + PA(18:2(9Z,12Z)/22:5(4Z,7Z,10Z,13Z,16Z)); catalyst: 1-acylglycerol-3-phosphate O-acyltransferase 1
4. Transport: PA(18:2(9Z,12Z)/22:5(4Z,7Z,10Z,13Z,16Z)) [Mitochondrial Outer Membrane] => PA(18:2(9Z,12Z)/22:5(4Z,7Z,10Z,13Z,16Z)) [Mitochondrial Inner Membrane]
5. PA(18:2(9Z,12Z)/22:5(4Z,7Z,10Z,13Z,16Z)) + Cytidine triphosphate => CDP-DG(18:2(9Z,12Z)/22:5(4Z,7Z,10Z,13Z,16Z)) + Pyrophosphate; catalyst: Phosphatidate cytidylyltransferase (Cds2); EC 2.7.7.41
6. CDP-DG(18:2(9Z,12Z)/22:5(4Z,7Z,10Z,13Z,16Z)) + Glycerol 3-phosphate => Cytidine monophosphate + PGP(18:2(9Z,12Z)/22:5(4Z,7Z,10Z,13Z,16Z)); catalyst: CDP-diacylglycerol--glycerol-3-phosphate 3-phosphatidyltransferase (Pgs1); EC 2.7.8.5
7. Water + PGP(18:2(9Z,12Z)/22:5(4Z,7Z,10Z,13Z,16Z)) => PG(18:2(9Z,12Z)/22:5(4Z,7Z,10Z,13Z,16Z)) + Phosphate; catalyst: Phosphatidylglycerophosphatase and protein-tyrosine phosphatase 1 (Ptpmt1)
8. CDP-DG(22:5(4Z,7Z,10Z,13Z,16Z)/18:0) + PG(18:2(9Z,12Z)/22:5(4Z,7Z,10Z,13Z,16Z)) => Cytidine monophosphate + CL(18:2(9Z,12Z)/22:5(4Z,7Z,10Z,13Z,16Z)/22:5(4Z,7Z,10Z,13Z,16Z)/18:0); catalyst: Cardiolipin synthase (CMP-forming) (Crls1)

Linked pathways:
Glycolysis via Dihydroxyacetone phosphate

Proteins:
Phosphatidate cytidylyltransferase (Cds2, G3V8W2); Phosphatidylglycerophosphatase and protein-tyrosine phosphatase 1 (Ptpmt1, G3V7B6); CDP-diacylglycerol--glycerol-3-phosphate 3-phosphatidyltransferase (Pgs1, D4A5W8); Cardiolipin synthase (CMP-forming) (Crls1, Q5U2V5); Glycerol-3-phosphate dehydrogenase [NAD(+)] (Gpd1l, D3ZAP9); Glycerol-3-phosphate acyltransferase 2, mitochondrial (Gpat2, D3ZI76); 1-acylglycerol-3-phosphate O-acyltransferase 1

Metabolites:
CDP-DG(18:2(9Z,12Z)/22:5(4Z,7Z,10Z,13Z,16Z)); CDP-DG(22:5(4Z,7Z,10Z,13Z,16Z)/18:0); CL(18:2(9Z,12Z)/22:5(4Z,7Z,10Z,13Z,16Z)/22:5(4Z,7Z,10Z,13Z,16Z)/18:0); Coenzyme A; Cytidine monophosphate; Cytidine triphosphate; Dihydroxyacetone phosphate; Glycerol 3-phosphate; Hydrogen Ion; LPA(18:2(9Z,12Z)/0:0); Linoleoyl-CoA; NAD; NADH; Osbondoyl-CoA; PA(18:2(9Z,12Z)/22:5(4Z,7Z,10Z,13Z,16Z)); PG(18:2(9Z,12Z)/22:5(4Z,7Z,10Z,13Z,16Z)); PGP(18:2(9Z,12Z)/22:5(4Z,7Z,10Z,13Z,16Z)); Phosphate; Pyrophosphate; Water